KBase model GCF_000022565.1: Reactions with no subsystem (part 2 of 2)
Organism: Acidobacterium capsulatum ATCC 51196
199 reactions and 197 genes.

94. 6-methyl-3-hydroxy-octanoyl-ACP hydro-lyase (rxn05365_c0), EC 4.2.1.0
   6-methyl-3-hydroxy-octanoyl-ACP => H2O + 6-methyl-trans-oct-2-enoyl-ACP  (cytosol)

95. 6-methyl-trans-oct-2-enoyl-ACP:NAD+ oxidoreductase (A-specific) (rxn05434_c0), EC 1.3.1.0
   NADH + H+ + 6-methyl-trans-oct-2-enoyl-ACP => NAD + 6-methyl-octanoyl-ACP  (cytosol)
   Genes: ACP_RS11685 and ACP_RS04830

96. 6-methyl-octanoyl-ACP:malonyl-[acyl-carrier-protein] C-acyltransferase (decarboxylating) (rxn05367_c0), EC 2.3.1.0
   Malonyl-acyl-carrierprotein- + 6-methyl-octanoyl-ACP => CO2 + ACP + 8-methyl-3-oxo-decanoyl-ACP  (cytosol)
   Genes: ACP_RS14480 and ACP_RS08520

97. 8-methyl-3-oxo-decanoyl-ACP:NADP+ oxidoreductase (rxn05368_c0), EC 1.1.1.0
   NADPH + H+ + 8-methyl-3-oxo-decanoyl-ACP <=> NADP + 8-methyl-3-hydroxy-decanoyl-ACP  (cytosol)
   Genes: ACP_RS16235 and ACP_RS08590 and ACP_RS15780 and ACP_RS08290 and ACP_RS04500 and ACP_RS02170 and ACP_RS14345 and ACP_RS01025

98. 8-methyl-3-hydroxy-decanoyl-ACP hydro-lyase (rxn05369_c0), EC 4.2.1.0
   8-methyl-3-hydroxy-decanoyl-ACP => H2O + 8-methyl-trans-dec-2-enoyl-ACP  (cytosol)

99. 8-methyl-trans-dec-2-enoyl-ACP:NAD+ oxidoreductase (A-specific) (rxn05435_c0), EC 1.3.1.0
   NADH + H+ + 8-methyl-trans-dec-2-enoyl-ACP => NAD + 8-methyl-decanoyl-ACP  (cytosol)
   Genes: ACP_RS11685 and ACP_RS04830

100. 8-methyl-decanoyl-ACP:malonyl-[acyl-carrier-protein] C-acyltransferase (decarboxylating) (rxn05371_c0), EC 2.3.1.0
   Malonyl-acyl-carrierprotein- + 8-methyl-decanoyl-ACP => CO2 + ACP + 10-methyl-3-oxo-dodecanoyl-ACP  (cytosol)
   Genes: ACP_RS14480 and ACP_RS08520

101. 10-methyl-3-oxo-dodecanoyl-ACP:NADP+ oxidoreductase (rxn05372_c0), EC 1.1.1.0
   NADPH + H+ + 10-methyl-3-oxo-dodecanoyl-ACP <=> NADP + 10-methyl-3-hydroxy-dodecanoyl-ACP  (cytosol)
   Genes: ACP_RS08590 and ACP_RS16235 and ACP_RS15780 and ACP_RS08290 and ACP_RS02170 and ACP_RS04500 and ACP_RS14345 and ACP_RS01025

102. 10-methyl-3-hydroxy-dodecanoyl-ACP hydro-lyase (rxn05373_c0), EC 4.2.1.0
   10-methyl-3-hydroxy-dodecanoyl-ACP => H2O + 10-methyl-trans-dodec-2-enoyl-ACP  (cytosol)

103. 10-methyl-trans-dodec-2-enoyl-ACP:NAD+ oxidoreductase (A-specific) (rxn05436_c0), EC 1.3.1.0
   NADH + H+ + 10-methyl-trans-dodec-2-enoyl-ACP => NAD + 10-methyl-dodecanoyl-ACP  (cytosol)
   Genes: ACP_RS11685 and ACP_RS04830

104. 10-methyl-dodecanoyl-ACP:malonyl-[acyl-carrier-protein] C-acyltransferase (decarboxylating) (rxn05375_c0), EC 2.3.1.0
   Malonyl-acyl-carrierprotein- + 10-methyl-dodecanoyl-ACP => CO2 + ACP + 12-methyl-3-oxo-tetra-decanoyl-ACP  (cytosol)
   Genes: ACP_RS14480 and ACP_RS08520

105. 12-methyl-3-oxo-tetra-decanoyl-ACP:NADP+ oxidoreductase (rxn05376_c0), EC 1.1.1.0
   NADPH + H+ + 12-methyl-3-oxo-tetra-decanoyl-ACP <=> NADP + 12-methyl-3-hydroxy-tetra-decanoyl-ACP  (cytosol)
   Genes: ACP_RS16235 and ACP_RS08590 and ACP_RS15780 and ACP_RS08290 and ACP_RS04500 and ACP_RS02170 and ACP_RS14345 and ACP_RS01025

106. 12-methyl-3-hydroxy-tetra-decanoyl-ACP hydro-lyase (rxn05377_c0), EC 4.2.1.0
   12-methyl-3-hydroxy-tetra-decanoyl-ACP => H2O + 12-methyl-trans-tetra-dec-2-enoyl-ACP  (cytosol)

107. 12-methyl-trans-tetra-dec-2-enoyl-ACP:NAD+ oxidoreductase (A-specific) (rxn05437_c0), EC 1.3.1.0
   NADH + H+ + 12-methyl-trans-tetra-dec-2-enoyl-ACP => NAD + 12-methyl-tetra-decanoyl-ACP  (cytosol)
   Genes: ACP_RS11685 and ACP_RS04830

108. 12-methyl-tetra-decanoyl-ACP:malonyl-[acyl-carrier-protein] C-acyltransferase (decarboxylating) (rxn05379_c0), EC 2.3.1.0
   Malonyl-acyl-carrierprotein- + 12-methyl-tetra-decanoyl-ACP => CO2 + ACP + 14-methyl-3-oxo-hexa-decanoyl-ACP  (cytosol)
   Genes: ACP_RS14480 and ACP_RS08520

109. 14-methyl-3-oxo-hexa-decanoyl-ACP:NADP+ oxidoreductase (rxn05380_c0), EC 1.1.1.0
   NADPH + H+ + 14-methyl-3-oxo-hexa-decanoyl-ACP <=> NADP + 14-methyl-3-hydroxy-hexa-decanoyl-ACP  (cytosol)
   Genes: ACP_RS08590 and ACP_RS15780 and ACP_RS16235 and ACP_RS08290 and ACP_RS02170 and ACP_RS04500 and ACP_RS14345 and ACP_RS01025

110. 14-methyl-3-hydroxy-hexa-decanoyl-ACP hydro-lyase (rxn05381_c0), EC 4.2.1.0
   14-methyl-3-hydroxy-hexa-decanoyl-ACP => H2O + 14-methyl-trans-hexa-dec-2-enoyl-ACP  (cytosol)

111. 14-methyl-trans-hexa-dec-2-enoyl-ACP:NAD+ oxidoreductase (A-specific) (rxn05438_c0), EC 1.3.1.0
   NADH + H+ + 14-methyl-trans-hexa-dec-2-enoyl-ACP => NAD + 14-methyl-hexa-decanoyl-ACP  (cytosol)
   Genes: ACP_RS11685 and ACP_RS04830

112. citrate hydroxymutase (rxn00973_c0), EC 4.2.1.3
   Citrate <=> Isocitrate  (cytosol)
   Genes: ACP_RS09660

113. DNA replication (rxn13783_c0)
   => DNA replication  (cytosol)
   Genes: ACP_RS16665 and ACP_RS08715 and ACP_RS08670 and ACP_RS16345 and ACP_RS14215 and ACP_RS10120 and ACP_RS09945 and ACP_RS13065 and ACP_RS12320 and ACP_RS02395 and ACP_RS10460 and ACP_RS02950 and ACP_RS05685 and ACP_RS15095 and ACP_RS03335 and ACP_RS12315 and ACP_RS08595 and ACP_RS07665 and ACP_RS04575 and ACP_RS15520 and ACP_RS09530 and ACP_RS08710 and ACP_RS15480

114. rxn12008 (rxn12008_c0), EC 2.5.1.-
   Isopentenyldiphosphate + all-trans-Heptaprenyl diphosphate => PPi + H+ + Farnesylfarnesylgeraniol  (cytosol)
   Genes: ACP_RS13525

115. aminopeptidase (rxn12637_c0), EC 3.4.13.18
   H2O + gly-asp-L <=> Glycine + L-Aspartate  (cytosol)
   Genes: ACP_RS06835 or ACP_RS14070 or (ACP_RS03875 and ACP_RS00645) or ACP_RS10870 or ACP_RS09110 or ACP_RS09110

116. Gly-Phe aminopeptidase (rxn12846_c0), EC 3.4.11.2
   H2O + Gly-Phe <=> Glycine + L-Phenylalanine  (cytosol)
   Genes: ACP_RS06835 or ACP_RS14070 or (ACP_RS03875 and ACP_RS00645) or ACP_RS10870 or ACP_RS09110 or ACP_RS09110

117. aminopeptidase (rxn12641_c0), EC 3.4.13.18
   H2O + L-alanylglycine <=> Glycine + L-Alanine  (cytosol)
   Genes: ACP_RS06835 or ACP_RS14070 or (ACP_RS03875 and ACP_RS00645) or ACP_RS10870 or ACP_RS09110 or ACP_RS09110

118. Gly-Try aminopeptidase (rxn12847_c0), EC 3.4.11.2
   H2O + Gly-Tyr <=> Glycine + L-Tyrosine  (cytosol)
   Genes: ACP_RS06835 or ACP_RS14070 or (ACP_RS03875 and ACP_RS00645) or ACP_RS10870 or ACP_RS09110 or ACP_RS09110

119. aminopeptidase (rxn12646_c0), EC 3.4.13.18
   H2O + Gly-Gln <=> Glycine + L-Glutamine  (cytosol)
   Genes: ACP_RS06835 or ACP_RS14070 or (ACP_RS03875 and ACP_RS00645) or ACP_RS10870 or ACP_RS09110 or ACP_RS09110

120. Gly-Cys aminopeptidase (rxn12844_c0), EC 3.4.11.2
   H2O + Gly-Cys <=> Glycine + L-Cysteine  (cytosol)
   Genes: ACP_RS06835 or ACP_RS14070 or (ACP_RS03875 and ACP_RS00645) or ACP_RS10870 or ACP_RS09110 or ACP_RS09110

121. methionyl aminopeptidase (rxn12634_c0)
   H2O + gly-glu-L <=> L-Glutamate + Glycine  (cytosol)
   Genes: ACP_RS06835 or ACP_RS14070 or (ACP_RS03875 and ACP_RS00645) or ACP_RS10870 or ACP_RS09110 or ACP_RS09110

122. 10-Formyltetrahydrofolate:L-glutamate ligase (ADP-forming) (rxn01210_c0), EC 6.3.2.12, 6.3.2.17
   ATP + L-Glutamate + 10-Formyltetrahydrofolate => ADP + Phosphate + H+ + 10-Formyl-THF-L-glutamate  (cytosol)
   Genes: ACP_RS10335

123. methionyl aminopeptidase (rxn12640_c0)
   H2O + ala-L-glu-L <=> L-Glutamate + L-Alanine  (cytosol)
   Genes: ACP_RS06835 or ACP_RS14070 or (ACP_RS03875 and ACP_RS00645) or ACP_RS10870 or ACP_RS09110 or ACP_RS09110

124. 4-Hydroxy-L-glutamate:2-oxoglutarate aminotransferase (rxn02339_c0), EC 2.6.1.23
   2-Oxoglutarate + 4-Hydroxy-L-glutamate <=> L-Glutamate + 4-Hydroxy-2-oxoglutarate  (cytosol)
   Genes: ACP_RS16205 and ACP_RS06210 and ACP_RS11120 and ACP_RS02065 and ACP_RS16830 and ACP_RS15810

125. methionyl aminopeptidase (rxn12644_c0)
   H2O + ala-L-Thr-L <=> L-Alanine + L-Threonine  (cytosol)
   Genes: ACP_RS06835 or ACP_RS14070 or (ACP_RS03875 and ACP_RS00645) or ACP_RS10870 or ACP_RS09110 or ACP_RS09110

126. aminopeptidase (rxn12639_c0), EC 3.4.13.18
   H2O + Ala-Gln <=> L-Alanine + L-Glutamine  (cytosol)
   Genes: ACP_RS06835 or ACP_RS14070 or (ACP_RS03875 and ACP_RS00645) or ACP_RS10870 or ACP_RS09110 or ACP_RS09110

127. aminopeptidase (rxn12633_c0), EC 3.4.13.18
   H2O + ala-L-asp-L <=> L-Alanine + L-Aspartate  (cytosol)
   Genes: ACP_RS06835 or ACP_RS14070 or (ACP_RS03875 and ACP_RS00645) or ACP_RS10870 or ACP_RS09110 or ACP_RS09110

128. aminopeptidase (rxn12642_c0), EC 3.4.13.18
   H2O + Ala-His <=> L-Alanine + L-Histidine  (cytosol)
   Genes: ACP_RS06835 or ACP_RS14070 or (ACP_RS03875 and ACP_RS00645) or ACP_RS10870 or ACP_RS09110 or ACP_RS09110

129. methionyl aminopeptidase (rxn12636_c0)
   H2O + H+ + met-L-ala-L <=> L-Alanine + L-Methionine  (cytosol)
   Genes: ACP_RS06835 or ACP_RS14070 or (ACP_RS03875 and ACP_RS00645) or ACP_RS10870 or ACP_RS09110 or ACP_RS09110

130. aminopeptidase (rxn12635_c0), EC 3.4.13.18
   H2O + Gly-Met <=> Glycine + L-Methionine  (cytosol)
   Genes: ACP_RS06835 or ACP_RS14070 or (ACP_RS03875 and ACP_RS00645) or ACP_RS10870 or ACP_RS09110 or ACP_RS09110

131. Gly-Leu aminopeptidase (rxn12845_c0), EC 3.4.11.2
   H2O + Gly-Leu <=> Glycine + L-Leucine  (cytosol)
   Genes: ACP_RS06835 or ACP_RS14070 or (ACP_RS03875 and ACP_RS00645) or ACP_RS10870 or ACP_RS09110 or ACP_RS09110

132. methionyl aminopeptidase (rxn12645_c0)
   H2O + gly-asn-L <=> Glycine + L-Asparagine  (cytosol)
   Genes: ACP_RS06835 or ACP_RS14070 or (ACP_RS03875 and ACP_RS00645) or ACP_RS10870 or ACP_RS09110 or ACP_RS09110

133. L-phenylalanine,tetrahydrobiopterin:oxygen oxidoreductase(4-hydroxylating) (rxn04989_c0), EC 1.14.16.1
   O2 + L-Phenylalanine + Tetrahydrobiopterin => L-Tyrosine + 4a-Hydroxytetrahydrobiopterin  (cytosol)
   Genes: ACP_RS15850

134. 4a-hydroxytetrahydrobiopterin hydro-lyase (rxn03236_c0), EC 4.2.1.96
   4a-Hydroxytetrahydrobiopterin <=> H2O + Dihydrobiopterin  (cytosol)
   Genes: ACP_RS05025

135. NAD kinase (dTTP) (rxn10060_c0), EC 2.7.1.23
   NAD + TTP <=> NADP + H+ + dTDP  (cytosol)
   Genes: ACP_RS03270

136. methionyl aminopeptidase (rxn12638_c0)
   H2O + gly-pro-L => Glycine + L-Proline  (cytosol)
   Genes: ACP_RS06835 or ACP_RS14070 or (ACP_RS03875 and ACP_RS00645) or ACP_RS10870 or ACP_RS09110 or ACP_RS09110

137. (S)-2-methylbutanoyl-CoA:oxygen 2,3-oxidoreductase (rxn02268_c0), EC 1.3.99.2
   O2 + 2 2-Methylbutyryl-CoA => 2 H2O + 2 Tiglyl-CoA  (cytosol)
   Genes: ACP_RS13435 and ACP_RS11400 and ACP_RS04890

138. FACOAL150(anteiso) (rxn05248_c0), EC 6.2.1.3
   ATP + CoA + fa4 => PPi + AMP + fa4coa  (cytosol)
   Genes: ACP_RS05525 and ACP_RS03925 and ACP_RS12885 and ACP_RS05540 and ACP_RS05530 and ACP_RS05500

139. NCAIR synthetase and NCAIR mutase (rxn05229_c0)
   ATP + H2CO3 + AIR => ADP + Phosphate + H+ + 5'-Phosphoribosyl-4-carboxy-5-aminoimidazole  (cytosol)
   Genes: ACP_RS11230 and ACP_RS11225

140. 14-methyl-trans-pentadec-2-enoyl-ACP:NAD+ oxidoreductase (A-specific) (rxn05450_c0), EC 1.3.1.0
   NADH + H+ + 14-methyl-trans-pentadec-2-enoyl-ACP => NAD + 14-methyl-pentadecanoyl-ACP  (cytosol)
   Genes: ACP_RS11685 and ACP_RS04830

141. 4-amino-5-hydroxymethyl-2-methylpyrimidine synthetase (rxn09997_c0)
   H2O + AIR <=> 0.5 O2 + Phosphate + H+ + Glycolaldehyde + Toxopyrimidine  (cytosol)
   Genes: ACP_RS13160

142. Acetyl-CoA:carbon-dioxide ligase (ADP-forming) (rxn06673_c0), EC 6.4.1.2
   Acetyl-CoA + Carboxybiotin-carboxyl-carrier protein => Malonyl-CoA + Holo-[carboxylase]  (cytosol)
   Genes: ACP_RS08680 and ACP_RS10785 and ACP_RS11715

143. 10-methyl-trans-undec-2-enoyl-ACP:NAD+ oxidoreductase (A-specific) (rxn05448_c0), EC 1.3.1.0
   NADH + H+ + 10-methyl-trans-undec-2-enoyl-ACP => NAD + 10-methyl-undecanoyl-ACP  (cytosol)
   Genes: ACP_RS11685 and ACP_RS04830

144. 10-methyl-undecanoyl-ACP:malonyl-[acyl-carrier-protein] C-acyltransferase (decarboxylating) (rxn05425_c0), EC 2.3.1.0
   Malonyl-acyl-carrierprotein- + 10-methyl-undecanoyl-ACP => CO2 + ACP + 12-methyl-3-oxo-tridecanoyl-ACP  (cytosol)
   Genes: ACP_RS14480 and ACP_RS08520

145. 12-methyl-3-oxo-tridecanoyl-ACP:NADP+ oxidoreductase (rxn05426_c0), EC 1.1.1.0
   NADPH + H+ + 12-methyl-3-oxo-tridecanoyl-ACP <=> NADP + 12-methyl-3-hydroxy-tridecanoyl-ACP  (cytosol)
   Genes: ACP_RS16235 and ACP_RS08590 and ACP_RS15780 and ACP_RS08290 and ACP_RS04500 and ACP_RS02170 and ACP_RS14345 and ACP_RS01025

146. 6-methyl-trans-hept-2-enoyl-ACP:NAD+ oxidoreductase (A-specific) (rxn05446_c0), EC 1.3.1.0
   NADH + H+ + 6-methyl-trans-hept-2-enoyl-ACP => NAD + 6-methyl-heptanoyl-ACP  (cytosol)
   Genes: ACP_RS11685 and ACP_RS04830

147. 6-methyl-heptanoyl-ACP:malonyl-[acyl-carrier-protein] C-acyltransferase (decarboxylating) (rxn05417_c0), EC 2.3.1.0
   Malonyl-acyl-carrierprotein- + 6-methyl-heptanoyl-ACP => CO2 + ACP + 8-methyl-3-oxo-nonanoyl-ACP  (cytosol)
   Genes: ACP_RS14480 and ACP_RS08520

148. 8-methyl-3-oxo-nonanoyl-ACP:NADP+ oxidoreductase (rxn05418_c0), EC 1.1.1.0
   NADPH + H+ + 8-methyl-3-oxo-nonanoyl-ACP <=> NADP + 8-methyl-3-hydroxy-nonanoyl-ACP  (cytosol)
   Genes: ACP_RS16235 and ACP_RS15780 and ACP_RS08590 and ACP_RS08290 and ACP_RS04500 and ACP_RS02170 and ACP_RS14345 and ACP_RS01025

149. guanylate kinase (GMP:dATP) (rxn09562_c0)
   H+ + dATP + GMP <=> GDP + dADP  (cytosol)
   Genes: ACP_RS02970

150. RNA transcription (rxn13784_c0)
   => RNA transcription  (cytosol)
   Genes: ACP_RS06805 and ACP_RS10580 and ACP_RS13930 and ACP_RS11630 and ACP_RS13365 and ACP_RS13935 and ACP_RS10110 and ACP_RS09720

151. alpha-N-arabinofuranosidase (rxn09988_c0), EC 3.2.1.55
   2 H2O + Arabinan => 3 L-Arabinose  (cytosol)
   Genes: ACP_RS13300 and ACP_RS00075 and ACP_RS05450

152. Ferrocytochrome-c:oxygen oxidoreductase (rxn00058_c0), EC 1.7.2.1, 1.9.3.1
   O2 + 4 H+ + 4 Cytochrome c2+ <=> 2 H2O + 4 Cytochrome c3+  (cytosol)
   Genes: ACP_RS11585 or ACP_RS11590 or ACP_RS17170 or ACP_RS04225 or ACP_RS11595

153. aldehyde dehydrogenase (aminoacetaldehyde, NAD) (rxn05735_c0)
   H2O + NAD + Aminoacetaldehyde => NADH + Glycine + 2 H+  (cytosol)
   Genes: ACP_RS16660

154. aminopeptidase (rxn12643_c0), EC 3.4.13.18
   H2O + Ala-Leu => L-Alanine + L-Leucine  (cytosol)
   Genes: ACP_RS06835 or ACP_RS14070 or (ACP_RS03875 and ACP_RS00645) or ACP_RS10870 or ACP_RS09110 or ACP_RS09110

155. FACOAL170(anteiso) (rxn05251_c0), EC 6.2.1.3
   ATP + CoA + fa12 => PPi + AMP + fa12coa  (cytosol)
   Genes: ACP_RS05525 and ACP_RS03925 and ACP_RS12885 and ACP_RS05540 and ACP_RS05530 and ACP_RS05500

156. Protein biosynthesis (rxn13782_c0)
   => Protein biosynthesis  (cytosol)
   Genes: ACP_RS14010 and ACP_RS06935 and ACP_RS11180 and ACP_RS06800 and ACP_RS10625 and ACP_RS08770 and ACP_RS00735 and ACP_RS11080 and ACP_RS06950 and ACP_RS06900 and ACP_RS09850 and ACP_RS14855 and ACP_RS10700 and ACP_RS10495 and ACP_RS06825 and ACP_RS06850 and ACP_RS06965 and ACP_RS10570 and ACP_RS06915 and ACP_RS02855 and ACP_RS06945 and ACP_RS09385 and ACP_RS13925 and ACP_RS10745 and ACP_RS07755 and ACP_RS13890 and ACP_RS13380 and ACP_RS08195 and ACP_RS06905 and ACP_RS14635 and ACP_RS13570 and ACP_RS12285 and ACP_RS05335 and ACP_RS06810 and ACP_RS09205 and ACP_RS11190 and ACP_RS06890 and ACP_RS14000 and ACP_RS06880 and ACP_RS08760 and ACP_RS06860 and ACP_RS13915 and ACP_RS06970 and ACP_RS06815 and ACP_RS06870 and ACP_RS08625 and ACP_RS13540 and ACP_RS06865 and ACP_RS06885 and ACP_RS06930 and ACP_RS06925 and ACP_RS06820 and ACP_RS10115 and ACP_RS02385 and ACP_RS13085 and ACP_RS13080 and ACP_RS08930 and ACP_RS09860 and ACP_RS01375 and ACP_RS02860 and ACP_RS06940 and ACP_RS06855 and ACP_RS06910 and ACP_RS06875 and ACP_RS13920 and ACP_RS10300 and ACP_RS13830 and ACP_RS08935 and ACP_RS14005 and ACP_RS13545 and ACP_RS14315 and ACP_RS10695 and ACP_RS06895 and ACP_RS13350 and ACP_RS06920 and ACP_RS09855

157. ATP:D-fructose 6-phosphotransferase (rxn00547_c0), EC 2.7.1.1, 2.7.1.4
   ATP + D-Fructose <=> ADP + H+ + D-fructose-6-phosphate  (cytosol)
   Genes: ACP_RS14605 and ACP_RS04105

158. D-mannose-6-phosphate aldose-ketose-isomerase (rxn00559_c0), EC 5.3.1.8
   D-mannose-6-phosphate <=> D-fructose-6-phosphate  (cytosol)
   Genes: ACP_RS12335 and ACP_RS04965

159. D-glucose-6-phosphate aldose-ketose-isomerase (rxn00558_c0), EC 5.3.1.9
   D-glucose-6-phosphate <=> D-fructose-6-phosphate  (cytosol)
   Genes: ACP_RS04950

160. 2-Acetolactate methylmutase (rxn02187_c0), EC 5.4.99.3
   ALCTT <=> 2-Oxo-3-hydroxyisovalerate  (cytosol)
   Genes: ACP_RS16570

161. 3-Oxooctodecanoyl-ACP:malonyl-[acyl-carrier-protein] C-acyltransferase (decarboxylating) (rxn05460_c0), EC 2.3.1.0
   hexadecanoyl-acp + Malonyl-acyl-carrierprotein- => CO2 + ACP + 3-Oxooctodecanoyl-ACP  (cytosol)
   Genes: ACP_RS14480 and ACP_RS08520

162. 3-Hydroxyoctodecanoyl-ACP:NADP+ oxidoreductase (rxn05461_c0), EC 1.1.1.0
   NADPH + H+ + 3-Oxooctodecanoyl-ACP <=> NADP + 3-Hydroxyoctodecanoyl-ACP  (cytosol)
   Genes: ACP_RS16235 and ACP_RS15780 and ACP_RS08590 and ACP_RS08290 and ACP_RS04500 and ACP_RS02170 and ACP_RS14345 and ACP_RS01025

163. rxn04132 (rxn04132_c0)
   H2O + 5-Hydroxyisourate => CO2 + H+ + (R)-Allantoin  (cytosol)

164. FACOAL140(ISO) (rxn05247_c0), EC 6.2.1.3
   ATP + CoA + fa1 => PPi + AMP + fa1coa  (cytosol)
   Genes: ACP_RS05525 and ACP_RS03925 and ACP_RS12885 and ACP_RS05540 and ACP_RS05530 and ACP_RS05500

165. beta-glucosidase (methyl-alpha-D-glucoside) (rxn09978_c0), EC 3.2.1.21
   H2O + alpha-Methyl-D-glucoside <=> D-Glucose + Methanol  (cytosol)
   Genes: ACP_RS10055 and ACP_RS11480 and ACP_RS11495 and ACP_RS05115 and ACP_RS14060

166. beta-glucosidase (rxn09979_c0), EC 3.2.1.21
   H2O + beta-Methylglucoside <=> D-Glucose + Methanol  (cytosol)
   Genes: ACP_RS10055 and ACP_RS11480 and ACP_RS11495 and ACP_RS05115 and ACP_RS14060

167. 4-methyl-trans-pent-2-enoyl-ACP:NAD+ oxidoreductase (A-specific) (rxn05445_c0), EC 1.3.1.0
   NADH + H+ + 4-methyl-trans-pent-2-enoyl-ACP => NAD + 4-methyl-pentanoyl-ACP  (cytosol)
   Genes: ACP_RS11685 and ACP_RS04830

168. 4-methyl-pentanoyl-ACP:malonyl-[acyl-carrier-protein] C-acyltransferase (decarboxylating) (rxn05413_c0), EC 2.3.1.0
   Malonyl-acyl-carrierprotein- + 4-methyl-pentanoyl-ACP => CO2 + ACP + 6-methyl-3-oxo-heptanoyl-ACP  (cytosol)
   Genes: ACP_RS14480 and ACP_RS08520

169. 6-methyl-3-oxo-heptanoyl-ACP:NADP+ oxidoreductase (rxn05414_c0), EC 1.1.1.0
   NADPH + H+ + 6-methyl-3-oxo-heptanoyl-ACP <=> NADP + 6-methyl-3-hydroxy-heptanoyl-ACP  (cytosol)
   Genes: ACP_RS08590 and ACP_RS15780 and ACP_RS16235 and ACP_RS08290 and ACP_RS02170 and ACP_RS04500 and ACP_RS14345 and ACP_RS01025

170. 12-methyl-trans-tridec-2-enoyl-ACP:NAD+ oxidoreductase (A-specific) (rxn05449_c0), EC 1.3.1.0
   NADH + H+ + 12-methyl-trans-tridec-2-enoyl-ACP => NAD + 12-methyl-tridecanoyl-ACP  (cytosol)
   Genes: ACP_RS11685 and ACP_RS04830

171. 12-methyl-tridecanoyl-ACP:malonyl-[acyl-carrier-protein] C-acyltransferase (decarboxylating) (rxn05429_c0), EC 2.3.1.0
   Malonyl-acyl-carrierprotein- + 12-methyl-tridecanoyl-ACP => CO2 + ACP + 14-methyl-3-oxo-pentadecanoyl-ACP  (cytosol)
   Genes: ACP_RS14480 and ACP_RS08520

172. 14-methyl-3-oxo-pentadecanoyl-ACP:NADP+ oxidoreductase (rxn05430_c0), EC 1.1.1.0
   NADPH + H+ + 14-methyl-3-oxo-pentadecanoyl-ACP <=> NADP + 14-methyl-3-hydroxy-pentadecanoyl-ACP  (cytosol)
   Genes: ACP_RS16235 and ACP_RS08590 and ACP_RS15780 and ACP_RS08290 and ACP_RS04500 and ACP_RS02170 and ACP_RS14345 and ACP_RS01025

173. glycerol-3-phosphate: acyl-coa acyltransferase (16:0) (rxn10202_c0), EC 2.3.1.15
   H+ + Glycerol-3-phosphate + Palmitoyl-CoA => CoA + 1-hexadecanoyl-sn-glycerol 3-phosphate  (cytosol)
   Genes: ACP_RS16300 and ACP_RS09200

174. palmitoyl-1-acylglycerol-3-phosphate O-acyltransferase (rxn10211_c0), EC 2.3.1.51
   Palmitoyl-CoA + 1-hexadecanoyl-sn-glycerol 3-phosphate => CoA + 1,2-dihexadecanoyl-sn-glycerol 3-phosphate  (cytosol)
   Genes: ACP_RS16075 and ACP_RS10340 and ACP_RS17540

175. FACOAL170(ISO) (rxn05252_c0), EC 6.2.1.3
   ATP + CoA + fa11 => PPi + AMP + fa11coa  (cytosol)
   Genes: ACP_RS05525 and ACP_RS03925 and ACP_RS12885 and ACP_RS05540 and ACP_RS05530 and ACP_RS05500

176. FACOAL150(ISO) (rxn05249_c0), EC 6.2.1.3
   ATP + CoA + fa3 => PPi + AMP + fa3coa  (cytosol)
   Genes: ACP_RS05525 and ACP_RS03925 and ACP_RS12885 and ACP_RS05540 and ACP_RS05530 and ACP_RS05500

177. Dihydrolipoamide:NAD+ oxidoreductase (rxn01241_c0), EC 1.8.1.4
   NAD + Dihydrolipoamide <=> NADH + H+ + Lipoamide  (cytosol)
   Genes: ACP_RS13610

178. 8-methyl-trans-non-2-enoyl-ACP:NAD+ oxidoreductase (A-specific) (rxn05447_c0), EC 1.3.1.0
   NADH + H+ + 8-methyl-trans-non-2-enoyl-ACP => NAD + 8-methyl-nonanoyl-ACP  (cytosol)
   Genes: ACP_RS11685 and ACP_RS04830

179. 8-methyl-nonanoyl-ACP:malonyl-[acyl-carrier-protein] C-acyltransferase (decarboxylating) (rxn05421_c0), EC 2.3.1.0
   Malonyl-acyl-carrierprotein- + 8-methyl-nonanoyl-ACP => CO2 + ACP + 10-methyl-3-oxo-undecanoyl-ACP  (cytosol)
   Genes: ACP_RS14480 and ACP_RS08520

180. 10-methyl-3-oxo-undecanoyl-ACP:NADP+ oxidoreductase (rxn05422_c0), EC 1.1.1.0
   NADPH + H+ + 10-methyl-3-oxo-undecanoyl-ACP <=> NADP + 10-methyl-3-hydroxy-undecanoyl-ACP  (cytosol)
   Genes: ACP_RS16235 and ACP_RS15780 and ACP_RS08590 and ACP_RS08290 and ACP_RS04500 and ACP_RS02170 and ACP_RS14345 and ACP_RS01025

181. 1,4-alpha-glucan-branching enzyme (rxn05740_c0)
   Phosphate + Glycogen <=> Glucose-1-phosphate + glycogen(n-1)  (cytosol)
   Genes: ACP_RS10915

182. rxn04133 (rxn04133_c0)
   H2O + 5-Hydroxyisourate => CO2 + H+ + Allantoin  (cytosol)

183. protein-dithiol:NADP+ oxidoreductase (rxn06526_c0), EC 1.8.1.8
   NADP + Protein dithiol <=> NADPH + H+ + Protein disulfide  (cytosol)
   Genes: ACP_RS04650

184. trans-Octodec-2-enoyl-ACP:NAD+ oxidoreductase (A-specific) (rxn05464_c0), EC 1.3.1.0
   NADH + H+ + trans-Octodec-2-enoyl-ACP => NAD + Octodecanoyl-ACP  (cytosol)
   Genes: ACP_RS11685 and ACP_RS04830

185. 2-Methylpropanoyl-CoA:oxygen 2,3-oxidoreductase (rxn01923_c0), EC 1.3.99.2
   O2 + 2 Isobutyryl-CoA => 2 H2O + 2 Methacrylyl-CoA  (cytosol)
   Genes: ACP_RS13435 and ACP_RS11400 and ACP_RS04890

186. 4-hydroxy-benzyl-alcohol dehydrogenase (rxn12239_c0)
   NAD + 4-Hydroxy-benzylalcohol => NADH + H+ + p-Hydroxybenzaldehyde  (cytosol)

187. stearoyl-cardiolipin synthase (rxn10336_c0)
   2 Phosphatidylglycerol dioctadecanoyl => Glycerol + Stearoylcardiolipin (B. subtilis)  (cytosol)

188. 2-octaprenylphenol hydroxylase (rxn12225_c0)
   O2 + 2 2-Octaprenylphenol => 2 2-Octaprenyl-6-hydroxyphenol  (cytosol)

189. sulphite reductase (rxn05902_c0), EC 1.8.7.1
   6 H+ + Sulfite + 3 Reducedferredoxin => 3 H2O + H2S + 3 Oxidizedferredoxin  (cytosol)

190. alpha-D-Glucose-1-phosphate:alpha-D-glucose-1-phosphate 4-alpha-D-glucosyltransferase (dephosphorylating) (rxn00703_c0), EC 2.4.1.139
   2 Phosphate + Maltose => H2O + 2 Glucose-1-phosphate  (cytosol)

191. 2-octaprenyl-6-methoxyphenol hydroxylase (rxn12224_c0)
   O2 + 2-Octaprenyl-6-methoxyphenol => H2O + 2-Octaprenyl-6-methoxy-1,4-benzoquinone  (cytosol)

192. menaquinone biosynthesis protein-related (rxn04675_c0), EC 2.5.1.64, 4.1.1.71, 4.1.3.-
   2-Oxoglutarate + H+ + Isochorismate => CO2 + Pyruvate + SHCHC  (cytosol)

193. 2-Acetolactate pyruvate-lyase (carboxylating) (rxn02185_c0), EC 2.2.1.6
   TPP + ALCTT <=> Pyruvate + 2-Hydroxyethyl-ThPP  (cytosol)
   Genes: ACP_RS16580 and ACP_RS16575

194. (S)-2-Aceto-2-hydroxybutanoate pyruvate-lyase (carboxylating) (rxn03194_c0), EC 2.2.1.6
   2-Oxobutyrate + 2-Hydroxyethyl-ThPP <=> TPP + 2-Aceto-2-hydroxybutanoate  (cytosol)
   Genes: ACP_RS16580 and ACP_RS16575

195. Methyltransferase (rxn11944_c0), EC 2.1.1.-
   S-Adenosyl-L-methionine + Tetrahydropteroyltri-L-glutamate => S-Adenosyl-homocysteine + H+ + 5-Methyltetrahydropteroyltri-L-glutamate  (cytosol)
   Genes: ACP_RS13945

196. peptide-methionine:thioredoxin-disulfide S-oxidoreductase (rxn07438_c0), EC 1.8.4.12
   H2O + trdox + Peptide-L-methionine <=> trdrd + Peptide-L-methionine (R)-S-oxide  (cytosol)
   Genes: ACP_RS08655

197. hydrogen peroxide reductase (thioredoxin) (rxn09296_c0), EC 1.11.1.-
   H2O2 + trdrd => 2 H2O + trdox  (cytosol)
   Genes: ACP_RS01135

198. S-Adenosyl-L-methionine hydrolase (rxn00125_c0), EC 3.3.1.2
   H+ + 5-Methylthioadenosine + L-Homoserine => H2O + S-Adenosyl-L-methionine  (cytosol)

199. Spermidine synthase (rxn13085_c0)
   S-Adenosyl-L-methionine + Putrescine => CO2 + 5-Methylthioadenosine + Spermidine  (cytosol)